Pentose and glucuronate interconversions in Wolinella succinogenes (strain ATCC 29543 / DSM 1740 / LMG 7466 / NCTC 11488 / FDC 602W)
Subsystem of Path2Models BMID000000141982, a genome-scale metabolic model of Wolinella succinogenes (strain ATCC 29543 / DSM 1740 / LMG 7466 / NCTC 11488 / FDC 602W). It holds 3 reactions and 3 genes.
The model assigns no subsystems; reactions are grouped by the KEGG pathway of their KEGG reaction, so a group may be only a fragment of its pathway. Arrows are two-way because the pipeline did not curate directions.

1. D-Ribulose-5-phosphate 3-epimerase, EC 5.1.3.1
   D-xylulose 5-phosphate(2-) ⇌ D-ribulose 5-phosphate(2-)  (intracellular)
   Genes: WS0219

2. UTP:alpha-D-glucose-1-phosphate uridylyltransferase, EC 2.7.7.9
   H(+) + diphosphate(3-) + UDP-D-glucose(2-) ⇌ H(+) + UTP (3-) + alpha-D-glucose 1-phosphate(2-)  (intracellular)
   Genes: WS0340

3. UDP-glucose:NAD+ 6-oxidoreductase, EC 1.1.1.22
   H2O + UDP-D-glucose(2-) + 2 NAD(+) ⇌ 3 H(+) + 2 NADH(2-) + UDP-alpha-D-glucuronate(3-)  (intracellular)
   Genes: WS0583